One subsystem of AGORA2 Acinetobacter baumannii AB 2008 15 70, a genome-scale metabolic model of Acinetobacter baumannii AB 2008 15 70, version 2.01: 8 reactions and 11 genes.

1. acetyl-CoA C-acyltransferase (butanoyl-CoA) (r), EC 2.3.1.16
   Acetyl-CoA + Butanoyl-CoA <=> 3-Oxohexanoyl-CoA + Coenzyme A  (cytosol)
   Genes: (B755_RS0119585 or B755_RS0110675 or B755_RS0119540 or B755_RS0119325 or B755_RS0105245) or (B755_RS0119585 or B755_RS0103545 or B755_RS0102245 or B755_RS0119325 or B755_RS0110675 or B755_RS0106190 or B755_RS0119540 or B755_RS0105245)

2. acetyl-CoA C-acyltransferase (hexanoyl-CoA) (r), EC 2.3.1.16
   Acetyl-CoA + Hexanoyl-CoA (n-C6:0CoA) <=> 3-Oxooctanoyl-CoA + Coenzyme A  (cytosol)
   Genes: B755_RS0119585 or B755_RS0110675 or B755_RS0119540 or B755_RS0105245 or B755_RS0119325

3. acetyl-CoA C-acyltransferase (octanoyl-CoA) (r), EC 2.3.1.16
   Acetyl-CoA + Octanoyl-CoA (n-C8:0CoA) <=> 3-Oxodecanoyl-CoA + Coenzyme A  (cytosol)
   Genes: B755_RS0119585 or B755_RS0110675 or B755_RS0119540 or B755_RS0119325 or B755_RS0105245

4. acetyl-CoA C-acyltransferase (decanoyl-CoA) (r), EC 2.3.1.16
   Acetyl-CoA + Decanoyl-CoA (n-C10:0CoA) <=> 3-Oxododecanoyl-CoA + Coenzyme A  (cytosol)
   Genes: B755_RS0119585 or B755_RS0119540 or B755_RS0110675 or B755_RS0119325 or B755_RS0105245

5. acetyl-CoA C-acyltransferase (dodecanoyl-CoA) (r), EC 2.3.1.16
   Acetyl-CoA + Dodecanoyl-CoA (n-C12:0CoA) <=> 3-Oxotetradecanoyl-CoA + Coenzyme A  (cytosol)
   Genes: B755_RS0105245 or B755_RS0119325 or B755_RS0119585 or B755_RS0110675 or B755_RS0119540

6. acetyl-CoA C-acyltransferase (tetradecanoyl-CoA) (r), EC 2.3.1.16
   Acetyl-CoA + Tetradecanoyl-CoA (n-C14:0CoA) <=> 3-oxopalmitoyl-CoA(4-) + Coenzyme A  (cytosol)
   Genes: B755_RS0119585 or B755_RS0119540 or B755_RS0110675 or B755_RS0119325 or B755_RS0105245

7. Acetyl Coenzyme A Acp Transacylase, EC 2.3.1.38
   acyl carrier protein + Acetyl-CoA <=> Acetyl-ACP + Coenzyme A  (cytosol)
   Genes: B755_RS0119915 and unknown gene

8. Malonyl Coenzyme A-Acp Transacylase, EC 2.3.1.85
   acyl carrier protein + Malonyl-CoA <=> Coenzyme A + Malonyl-[acyl-carrier protein]  (cytosol)
   Genes: B755_RS0108380 or B755_RS0112710

Subsystem: Fatty acid oxidation